1196184.3 (emmamglass/PATHGENN): Arginine and proline metabolism
Organism: Listeria monocytogenes serotype 1/2a str. 08-6997
28 reactions and 39 genes.
The model file names no subsystems; reactions are grouped by the subsystem or pathway that their identifiers have in BiGG, VMH, KEGG or MetaCyc, so a group may be only a fragment of its pathway.
The model names genes by KEGG entries, such as bac:BamMC406_5161. These are probably homologs, not this organism's own genes.

- O2 + gamma-L-Glutamylputrescine + H2O -> gamma-glutamyl-gamma-butyraldehyde + H2O2 + NH3 in the cytosol. rxn05124 (EC 1.4.3.-, 1.4.3.M3), encoded by bac:BamMC406_5161.
- 4-Guanidinobutanamide + H2O -> 4-Guanidinobutanoate + NH3 in the cytosol. 4-Guanidinobutanamide amidohydrolase (EC 3.5.1.4), encoded by fbt:D770_25305 or lagg:B0E33_10030 or lmn:LM5578_0257 or lmn:LM5578_0928.
- Putrescine + Acetyl-CoA -> N-Acetylputrescine + CoA + H+ in the cytosol. Acetyl-Coa:Putrescine N-Acetyltransferase (EC 2.3.1.57), encoded by aarg:Aargi30884_21960 or fnu:FN1057 or lmn:LM5578_2599 or lmo:lmo0009 or cbol:CGC65_18015 or zpr:ZPR_3595.
- Allophanate + H2O + 3 H+ -> 2 CO2 + 2 NH3 in the cytosol. Urea-1-carboxylate amidohydrolase (EC 3.5.1.54), encoded by ndp:E2C04_14660.
- N-Acetylornithine + 2-Oxoglutarate <-> 2-Acetamido-5-oxopentanoate + L-Glutamate in the cytosol. 2-N-acetyl-L-ornithine:2-oxoglutarate 5-aminotransferase (EC 2.6.1.11), encoded by lmo:lmo1588.
- (2S,4R)-2-amino-4-hydroxypentanedioate + 2-Oxoglutarate <-> (2R)-2-hydroxy-4-oxopentanedioate + L-Glutamate in the cytosol. L-erythro-4-Hydroxyglutamate:2-oxoglutarate aminotransferase (EC 2.6.1.1, 2.6.1.23), encoded by pfu:PF0522 or lmn:LM5578_2098.
- L-Glutamate + N-Acetylornithine <-> Ornithine + N-Acetyl-L-glutamate in the cytosol. 2-N-acetyl-L-ornithine:L-glutamate N-acetyltransferase (EC 2.3.1.35), encoded by lmn:LM5578_1737.
- Ornithine + Carbamoylphosphate -> Citrulline + Phosphate + H+ in the cytosol. Carbamoyl-phosphate:L-ornithine carbamoyltransferase (EC 2.1.3.3), encoded by lmo:lmo1587 or kcr:Kcr_0501.
- Ornithine -> L-Proline + NH3 in the cytosol. L-Ornithine Ammonia-Lyase (Cyclizing; L-Proline-Forming) (EC 4.3.1.12), encoded by car:cauri_1343.
- L-Proline + NADP <-> 1-Pyrroline-5-carboxylate + NADPH + 2 H+ in the cytosol. 1-pyrroline-5-carboxylate reductase (EC 1.5.1.2), encoded by fpla:A4U99_07255 or lmo:lmo0396 or lmo:lmo1387.
- NAD + L-Proline <-> NADH + 2 H+ + 1-Pyrroline-5-carboxylate in the cytosol. 1-pyrroline-5-carboxylate reductase (EC 1.5.1.2), encoded by fpla:A4U99_07255 or lmo:lmo0396 or lmo:lmo1387.
- L-Proline -> D-Proline in the cytosol. Proline Racemase (EC 5.1.1.4), encoded by hdi:HDIA_0807.
- N-Acetyl-L-glutamate + ATP <-> n-acetylglutamyl-phosphate + ADP in the cytosol. ACETYLGLUTKIN-RXN (EC 2.7.2.8), encoded by lmn:LM5578_1736.
- NADPH + H+ + n-acetylglutamyl-phosphate <-> NADP + Phosphate + 2-Acetamido-5-oxopentanoate in the cytosol. N-Acetyl-G-Glutamyl-Phosphate Reductase, Irreversible, Mitochondrial (EC 1.2.1.38), encoded by lmo:lmo1591.
- Acetyl-CoA + L-Glutamate -> CoA + H+ + N-Acetyl-L-glutamate in the cytosol. Amino-Acid N-Acetyltransferase (EC 2.3.1.1), encoded by lmn:LM5578_1737.
- ATP + L-Glutamate <-> ADP + L-Glutamyl 5-phosphate in the cytosol. ATP-L-glutamate 5-phosphotransferase (EC 2.7.2.11), encoded by lmo:lmo1260.
- L-Glutamyl 5-phosphate + NADPH + H+ -> L-Glutamate5-semialdehyde + NADP + Phosphate in the cytosol. Glutamate-5-Semialdehyde Dehydrogenase, Glyoxysome (EC 1.2.1.41), encoded by lmn:LM5578_1397.
- D-Aspartate + 4-Hydroxy-2-oxoglutarate <-> 4-Hydroxy-L-glutamate + Oxaloacetate in the cytosol. D-Aspartate:2-oxoglutarate aminotransferase (EC 2.6.1.21), encoded by lmn:LM5578_1766.
- L-Arginine + H+ <-> CO2 + Agmatine in the cytosol. ARGDC (EC 4.1.1.19), encoded by spor:SporoP33_09465.
- Agmatine + H2O -> N-Carbamoylputrescine + NH3 in the cytosol. AGMATINE-DEIMINASE-RXN (EC 3.5.3.12), encoded by lmo:lmo0040 or lmn:LM5578_2978.
- Creatinine + H2O <-> Creatine in the cytosol. Creatinine amidohydrolase (EC 3.5.2.10), encoded by lmn:LM5578_2169 or crs:FQB35_12790 or lmn:LM5578_0213.
- ATP + Creatine <-> Phosphocreatine + ADP + H+ in the cytosol. ATP:creatine N-phosphotransferase (EC 2.7.3.2), encoded by opr:Ocepr_1794.
- trans-4-Hydroxy-L-proline <-> cis-4-Hydroxy-D-proline in the cytosol. trans-4-Hydroxy-L-proline 2-epimerase (EC 5.1.1.8), encoded by mpc:Mar181_0042.
- H2O + L-Arginine -> NH3 + Citrulline in the cytosol. ARGININE-DEIMINASE-RXN (EC 3.5.3.6), encoded by lmn:LM5578_2973.
- H2O + H+ + Creatinine <-> N-Methylhydantoin + NH3 in the cytosol. Creatinine iminohydrolase (EC 3.5.4.1, 3.5.4.21), encoded by sfa:Sfla_2548.
- 2 H2O + ATP + N-Methylhydantoin -> N-Carbamoylsarcosine + ADP + Phosphate + 2 H+ in the cytosol. N-Methylimidazolidine-2,4-dione amidohydrolase (ATP-hydrolysing) (EC 3.5.2.14), encoded by osg:BST96_03970.
- NAD + trans-4-Hydroxy-L-proline <-> 3-Hydroxy-L-1-pyrroline-5-carboxylate + NADH + 2 H+ in the cytosol. HPROa (EC 1.5.1.2), encoded by fpla:A4U99_07255 or lmo:lmo0396 or lmo:lmo1387.
- NADP + trans-4-Hydroxy-L-proline <-> NADPH + 2 H+ + 3-Hydroxy-L-1-pyrroline-5-carboxylate in the cytosol. L-hydroxyproline dehydrogenase (NADP) (EC 1.5.1.2), encoded by fpla:A4U99_07255 or lmo:lmo0396 or lmo:lmo1387.

Genes: bac:BamMC406_5161, lmo:lmo0040, lmn:LM5578_2978, fbt:D770_25305, lagg:B0E33_10030, lmn:LM5578_0257, lmn:LM5578_0928, aarg:Aargi30884_21960, fnu:FN1057, lmn:LM5578_2599, lmo:lmo0009, cbol:CGC65_18015, zpr:ZPR_3595, ndp:E2C04_14660, lmn:LM5578_1736, lmo:lmo1588, lmn:LM5578_1766, spor:SporoP33_09465, lmo:lmo1587, kcr:Kcr_0501, lmn:LM5578_2169, crs:FQB35_12790, lmn:LM5578_0213, pfu:PF0522, lmn:LM5578_2098, mpc:Mar181_0042, lmn:LM5578_2973, sfa:Sfla_2548, lmn:LM5578_1397, fpla:A4U99_07255, lmo:lmo0396, lmo:lmo1387, opr:Ocepr_1794, lmn:LM5578_1737, hdi:HDIA_0807, osg:BST96_03970, lmo:lmo1260, lmo:lmo1591, car:cauri_1343